A KEGG organism pathway
Organism: Synechococcus sp. WH 7803 (Prokaryotes > Bacteria > Cyanobacteriota > Synechococcus) (part 3 of 6)
Derived from the reference map by orthology, which does not show that the pathway is active here.

Reaction sequence 43 (genes listed for only part of it)
1. GTP <=> Formamidopyrimidine nucleoside triphosphate. Reaction R00428 (folE), as in step 1 of reaction sequence 10.
2. Formamidopyrimidine nucleoside triphosphate <=> 2,5-Diaminopyrimidine nucleoside triphosphate. Reaction R05046 (folE), as in step 2 of reaction sequence 10.
3. 2,5-Diaminopyrimidine nucleoside triphosphate <=> 2,5-Diamino-6-(5'-triphosphoryl-3',4'-trihydroxy-2'-oxopentyl)-amino-4-oxopyrimidine. Reaction R05048 (folE), as in step 3 of reaction sequence 10.
4. 2,5-Diamino-6-(5'-triphosphoryl-3',4'-trihydroxy-2'-oxopentyl)-amino-4-oxopyrimidine <=> 7,8-Dihydroneopterin 3'-triphosphate. Reaction R04639 (folE), as in step 4 of reaction sequence 10.
5. 7,8-Dihydroneopterin 3'-triphosphate <=> Dihydroneopterin phosphate. Reaction R04638. No gene is listed for this step.
6. Dihydroneopterin phosphate <=> 7,8-Dihydroneopterin. Reaction R04621. No gene is listed for this step.
7. 7,8-Dihydroneopterin <=> 6-(Hydroxymethyl)-7,8-dihydropterin. 7,8-Dihydroneopterin <=> Glycolaldehyde + 6-(Hydroxymethyl)-7,8-dihydropterin (R03504, EC 4.1.2.25). Catalysed by 7,8-dihydroneopterin aldolase/epimerase/oxygenase: folB (SynWH7803_0765).
8. 6-(Hydroxymethyl)-7,8-dihydropterin <=> 6-Hydroxymethyl-7,8-dihydropterin diphosphate. ATP + 6-(Hydroxymethyl)-7,8-dihydropterin <=> AMP + 6-Hydroxymethyl-7,8-dihydropterin diphosphate (R03503, EC 2.7.6.3). Catalysed by 2-amino-4-hydroxy-6-hydroxymethyldihydropteridine diphosphokinase: folK (SynWH7803_0259).
9. From the product of step 7: 6-(Hydroxymethyl)-7,8-dihydropterin <=> Dihydropteroate. 6-(Hydroxymethyl)-7,8-dihydropterin + 4-Aminobenzoate <=> Dihydropteroate + H2O (R03066, EC 2.5.1.15). Catalysed by dihydropteroate synthase: folP (SynWH7803_1436).
10. From the product of step 8: 6-Hydroxymethyl-7,8-dihydropterin diphosphate <=> Dihydropteroate. 6-Hydroxymethyl-7,8-dihydropterin diphosphate + 4-Aminobenzoate <=> Diphosphate + Dihydropteroate (R03067, EC 2.5.1.15). Catalysed by dihydropteroate synthase: folP.
11. Dihydropteroate <=> Dihydrofolate. ATP + Dihydropteroate + L-Glutamate <=> ADP + Orthophosphate + Dihydrofolate (R02237, EC 6.3.2.12, 6.3.2.17). Catalysed by dihydrofolate synthase / folylpolyglutamate synthase: folC (SynWH7803_1748).
12. Dihydrofolate <=> Tetrahydrofolate. Reaction R00936 or R00939. No gene is listed for this step.

Reaction sequence 44 (genes listed for only part of it)
1. 5-Phospho-alpha-D-ribose 1-diphosphate <=> 1-(5-Phospho-D-ribosyl)-ATP. 1-(5-Phospho-D-ribosyl)-ATP + Diphosphate <=> ATP + 5-Phospho-alpha-D-ribose 1-diphosphate (R01071, EC 2.4.2.17). Catalysed by ATP phosphoribosyltransferase: hisG (SynWH7803_0695); ATP phosphoribosyltransferase regulatory subunit: hisZ (SynWH7803_1240).
2. 1-(5-Phospho-D-ribosyl)-ATP <=> Phosphoribosyl-AMP. 1-(5-Phospho-D-ribosyl)-ATP + H2O <=> Phosphoribosyl-AMP + Diphosphate (R04035, EC 3.6.1.31). Catalysed by phosphoribosyl-AMP cyclohydrolase / phosphoribosyl-ATP pyrophosphohydrolase: hisIE (SynWH7803_0746).
3. Phosphoribosyl-AMP <=> 5-(5-Phospho-D-ribosylaminoformimino)-1-(5-phosphoribosyl)-imidazole-4-carboxamide. Phosphoribosyl-AMP + H2O <=> 5-(5-Phospho-D-ribosylaminoformimino)-1-(5-phosphoribosyl)-imidazole-4-carboxamide (R04037, EC 3.5.4.19). Catalysed by phosphoribosyl-AMP cyclohydrolase / phosphoribosyl-ATP pyrophosphohydrolase: hisIE.
4. 5-(5-Phospho-D-ribosylaminoformimino)-1-(5-phosphoribosyl)-imidazole-4-carboxamide <=> N-(5'-Phospho-D-1'-ribulosylformimino)-5-amino-1-(5''-phospho-D-ribosyl)-4-imidazolecarboxamide (R04640, EC 5.3.1.16). Catalysed by phosphoribosylformimino-5-aminoimidazole carboxamide ribotide isomerase: hisA (SynWH7803_1163).
5. N-(5'-Phospho-D-1'-ribulosylformimino)-5-amino-1-(5''-phospho-D-ribosyl)-4-imidazolecarboxamide <=> D-erythro-1-(Imidazol-4-yl)glycerol 3-phosphate. N-(5'-Phospho-D-1'-ribulosylformimino)-5-amino-1-(5''-phospho-D-ribosyl)-4-imidazolecarboxamide + L-Glutamine <=> D-erythro-1-(Imidazol-4-yl)glycerol 3-phosphate + 1-(5'-Phosphoribosyl)-5-amino-4-imidazolecarboxamide + L-Glutamate (R04558, EC 4.3.2.10). Catalysed by imidazole glycerol-phosphate synthase subunit HisF: hisF (SynWH7803_1774); imidazole glycerol-phosphate synthase subunit HisH: hisH (SynWH7803_1593).
6. D-erythro-1-(Imidazol-4-yl)glycerol 3-phosphate <=> 3-(Imidazol-4-yl)-2-oxopropyl phosphate. D-erythro-1-(Imidazol-4-yl)glycerol 3-phosphate <=> 3-(Imidazol-4-yl)-2-oxopropyl phosphate + H2O (R03457, EC 4.2.1.19). Catalysed by imidazoleglycerol-phosphate dehydratase: hisB (SynWH7803_0269).
7. 3-(Imidazol-4-yl)-2-oxopropyl phosphate <=> L-Histidinol phosphate. L-Histidinol phosphate + 2-Oxoglutarate <=> 3-(Imidazol-4-yl)-2-oxopropyl phosphate + L-Glutamate (R03243, EC 2.6.1.9). Catalysed by histidinol-phosphate aminotransferase: hisC (SynWH7803_2331).
8. L-Histidinol phosphate <=> L-Histidinol. Reaction R03013. No gene is listed for this step.
9. L-Histidinol <=> L-Histidinal. L-Histidinol + NAD+ <=> L-Histidinal + NADH + H+ (R03012, EC 1.1.1.23). Catalysed by histidinol dehydrogenase: hisD (SynWH7803_2065).
10. L-Histidinal <=> L-Histidine. L-Histidinal + H2O + NAD+ <=> L-Histidine + NADH + H+ (R01163, EC 1.1.1.23). Catalysed by histidinol dehydrogenase: hisD.

Reaction sequence 45 (genes listed for only part of it)
1. D-Ribulose 1,5-bisphosphate <=> 2-Phosphoglycolate + 3-Phospho-D-glycerate. D-Ribulose 1,5-bisphosphate + Oxygen <=> 3-Phospho-D-glycerate + 2-Phosphoglycolate (R03140, EC 4.1.1.39). Catalysed by ribulose-bisphosphate carboxylase large chain: rbcL; ribulose-bisphosphate carboxylase small chain: rbcS.
2. 2-Phosphoglycolate <=> Glycolate. 2-Phosphoglycolate + H2O <=> Glycolate + Orthophosphate (R01334, EC 3.1.3.18). Catalysed by phosphoglycolate phosphatase: SynWH7803_0514.
3. Glycolate + Oxygen <=> Glyoxylate + Hydrogen peroxide (R00475, EC 1.1.3.15). Catalysed by glycolate dehydrogenase FAD-linked subunit: glcD (SynWH7803_1820); glycolate dehydrogenase FAD-binding subunit: glcE (SynWH7803_0214); glycolate dehydrogenase iron-sulfur subunit: glcF (SynWH7803_0216).
4. Hydrogen peroxide => Oxygen. Reaction R00009. No gene is listed for this step.
5. From the product of step 3: Glyoxylate + L-Glutamate <=> 2-Oxoglutarate + Glycine. Glycine + 2-Oxoglutarate <=> Glyoxylate + L-Glutamate (R00372, EC 2.6.1.44). Catalysed by alanine-glyoxylate transaminase / serine-glyoxylate transaminase / serine-pyruvate transaminase: spt (SynWH7803_1345).
* Alternative to step 5: Glyoxylate <=> Glycine. L-Alanine + Glyoxylate <=> Pyruvate + Glycine (R00369, EC 2.6.1.44). Catalysed by alanine-glyoxylate transaminase / serine-glyoxylate transaminase / serine-pyruvate transaminase: spt.
6. Glycine <=> L-Serine. 5,10-Methylenetetrahydrofolate + Glycine + H2O <=> Tetrahydrofolate + L-Serine (R00945, EC 2.1.2.1). Catalysed by glycine hydroxymethyltransferase: glyA (SynWH7803_0303).
7. L-Serine + Glyoxylate <=> Hydroxypyruvate + Glycine (R00588, EC 2.6.1.45). Catalysed by alanine-glyoxylate transaminase / serine-glyoxylate transaminase / serine-pyruvate transaminase: spt.
8. Hydroxypyruvate <=> D-Glycerate. Reaction R01388 or R01392. No gene is listed for this step.
9. D-Glycerate <=> 3-Phospho-D-glycerate. ATP + D-Glycerate <=> ADP + 3-Phospho-D-glycerate (R01514, EC 2.7.1.31). Catalysed by D-glycerate 3-kinase: SynWH7803_1114.
10. From the product of step 7: Glycine <=> Ammonia. Reaction R01221 (gcvP, lpdA, gcvT, gcvH), as in step 4 of reaction sequence 26.

Reaction sequence 46 (genes listed for only part of it)
1. Chorismate <=> Isochorismate (R01717, EC 5.4.4.2). Catalysed by menaquinone-specific isochorismate synthase: menF (SynWH7803_2319).
2. Isochorismate <=> 2-Succinyl-5-enolpyruvyl-6-hydroxy-3-cyclohexene-1-carboxylate. Isochorismate + 2-Oxoglutarate <=> 2-Succinyl-5-enolpyruvyl-6-hydroxy-3-cyclohexene-1-carboxylate + CO2 (R08165, EC 2.2.1.9). Catalysed by 2-succinyl-5-enolpyruvyl-6-hydroxy-3-cyclohexene-1-carboxylate synthase: menD (SynWH7803_1021).
3. 2-Succinyl-5-enolpyruvyl-6-hydroxy-3-cyclohexene-1-carboxylate <=> (1R,6R)-6-Hydroxy-2-succinylcyclohexa-2,4-diene-1-carboxylate. Reaction R08166. No gene is listed for this step.
4. (1R,6R)-6-Hydroxy-2-succinylcyclohexa-2,4-diene-1-carboxylate <=> 2-Succinylbenzoate. 2-Succinylbenzoate + H2O <=> (1R,6R)-6-Hydroxy-2-succinylcyclohexa-2,4-diene-1-carboxylate (R04031, EC 4.2.1.113). Catalysed by o-succinylbenzoate synthase: menC (SynWH7803_2317).
5. 2-Succinylbenzoate <=> 2-Succinylbenzoyl-CoA. ATP + 2-Succinylbenzoate + CoA <=> AMP + Diphosphate + 2-Succinylbenzoyl-CoA (R04030, EC 6.2.1.26). Catalysed by o-succinylbenzoate---CoA ligase: menE (SynWH7803_2316).
6. 2-Succinylbenzoyl-CoA <=> 1,4-Dihydroxy-2-naphthoyl-CoA. 2-Succinylbenzoyl-CoA <=> 1,4-Dihydroxy-2-naphthoyl-CoA + H2O (R07263, EC 4.1.3.36). Catalysed by naphthoate synthase: menB (SynWH7803_1022).
7. 1,4-Dihydroxy-2-naphthoyl-CoA <=> 1,4-Dihydroxy-2-naphthoate. 1,4-Dihydroxy-2-naphthoyl-CoA + H2O <=> 1,4-Dihydroxy-2-naphthoate + CoA (R07262, EC 3.1.2.28). Catalysed by 1,4-dihydroxy-2-naphthoyl-CoA hydrolase: SynWH7803_2315.
8. 1,4-Dihydroxy-2-naphthoate <=> 2-Carboxy-1,4-naphthoquinone. Reaction R12254. No gene is listed for this step.
9. 2-Carboxy-1,4-naphthoquinone + Phytyl diphosphate <=> 2-Phytyl-1,4-naphthoquinone. Phytyl diphosphate + 2-Carboxy-1,4-naphthoquinone <=> 2-Phytyl-1,4-naphthoquinone + Diphosphate + CO2 (R12255, EC 2.5.1.130). Catalysed by 2-carboxy-1,4-naphthoquinone phytyltransferase: menA (SynWH7803_2318).
10. 2-Phytyl-1,4-naphthoquinone <=> Demethylphylloquinol. 2-Phytyl-1,4-naphthoquinone + NADPH + H+ <=> Demethylphylloquinol + NADP+ (R11061, EC 1.6.5.12). Catalysed by demethylphylloquinone reductase: ndh (SynWH7803_2175).
11. Demethylphylloquinol <=> Phylloquinol. Demethylphylloquinol + S-Adenosyl-L-methionine <=> Phylloquinol + S-Adenosyl-L-homocysteine (R04994, EC 2.1.1.329). Catalysed by demethylphylloquinol methyltransferase: ubiE (SynWH7803_1772).

Reaction sequence 47 (genes listed for only part of it)
1. Uroporphyrinogen III <=> Precorrin 2. Reaction R03194 (cobA), as in step 1 of reaction sequence 41.
2. Precorrin 2 <=> Precorrin 3A. S-Adenosyl-L-methionine + Precorrin 2 <=> S-Adenosyl-L-homocysteine + Precorrin 3A + H+ (R03948, EC 2.1.1.130). Catalysed by precorrin-2/cobalt-factor-2 C20-methyltransferase: cobI.
3. Precorrin 3A <=> Precorrin 3B. Reaction R05217. No gene is listed for this step.
4. Precorrin 3B <=> Precorrin 4. S-Adenosyl-L-methionine + Precorrin 3B <=> S-Adenosyl-L-homocysteine + Precorrin 4 (R05180, EC 2.1.1.131). Catalysed by cobalt-precorrin 5A hydrolase / cobalt-factor III methyltransferase / precorrin-3B C17-methyltransferase: cbiG.
5. Precorrin 4 <=> Precorrin 5. S-Adenosyl-L-methionine + Precorrin 4 <=> S-Adenosyl-L-homocysteine + Precorrin 5 (R05181, EC 2.1.1.133). Catalysed by precorrin-4/cobalt-precorrin-4 C11-methyltransferase: cobM.
6. Precorrin 5 <=> Precorrin 6X. Reaction R05219. No gene is listed for this step.
7. Precorrin 6X <=> Precorrin 6Y. Precorrin 6Y + NADP+ <=> Precorrin 6X + NADPH + H+ (R05150, EC 1.3.1.54). Catalysed by precorrin-6A/cobalt-precorrin-6A reductase: cobK.
8. Precorrin 6Y <=> Precorrin 8X. 2 S-Adenosyl-L-methionine + Precorrin 6Y <=> 2 S-Adenosyl-L-homocysteine + Precorrin 8X + CO2 (R05149, EC 2.1.1.132). Catalysed by precorrin-6B C5,15-methyltransferase / cobalt-precorrin-6B C5,C15-methyltransferase: cobL.
9. Precorrin 8X <=> Hydrogenobyrinate (R05177, EC 5.4.99.61). Catalysed by precorrin-8X/cobalt-precorrin-8 methylmutase: cobH.
10. Hydrogenobyrinate <=> Hydrogenobyrinate a,c diamide. Hydrogenobyrinate + 2 L-Glutamine + 2 ATP + 2 H2O <=> Hydrogenobyrinate a,c diamide + 2 Orthophosphate + 2 L-Glutamate + 2 ADP (R05224, EC 6.3.5.9). Catalysed by cobyrinic acid a,c-diamide synthase: cobB.
11. Hydrogenobyrinate a,c diamide <=> Cob(II)yrinate a,c diamide. Hydrogenobyrinate a,c diamide + Cobalt ion + ATP + H2O <=> Cob(II)yrinate a,c diamide + Orthophosphate + ADP + H+ (R05227, EC 6.6.1.2). Catalysed by cobaltochelatase CobN: cobN (SynWH7803_1275).

Reaction sequence 48 (genes listed for only part of it)
1. GTP <=> 2,5-Diamino-6-(5-phospho-D-ribosylamino)pyrimidin-4(3H)-one. GTP + 4 H2O <=> Formate + 2,5-Diamino-6-(5-phospho-D-ribosylamino)pyrimidin-4(3H)-one + 2 Orthophosphate (R00425, EC 3.5.4.25). Catalysed by 3,4-dihydroxy 2-butanone 4-phosphate synthase / GTP cyclohydrolase II: ribA (SynWH7803_1252).
2. 2,5-Diamino-6-(5-phospho-D-ribosylamino)pyrimidin-4(3H)-one <=> 5-Amino-6-(5'-phosphoribosylamino)uracil. 2,5-Diamino-6-(5-phospho-D-ribosylamino)pyrimidin-4(3H)-one + H2O <=> 5-Amino-6-(5'-phosphoribosylamino)uracil + Ammonia (R03459, EC 3.5.4.26). Catalysed by diaminohydroxyphosphoribosylaminopyrimidine deaminase / 5-amino-6-(5-phosphoribosylamino)uracil reductase: ribD (SynWH7803_1692).
3. 5-Amino-6-(5'-phosphoribosylamino)uracil <=> 5-Amino-6-(5'-phospho-D-ribitylamino)uracil. 5-Amino-6-(5'-phospho-D-ribitylamino)uracil + NADP+ <=> 5-Amino-6-(5'-phosphoribosylamino)uracil + NADPH + H+ (R03458, EC 1.1.1.193). Catalysed by diaminohydroxyphosphoribosylaminopyrimidine deaminase / 5-amino-6-(5-phosphoribosylamino)uracil reductase: ribD.
4. 5-Amino-6-(5'-phospho-D-ribitylamino)uracil <=> 5-Amino-6-(1-D-ribitylamino)uracil. Reaction R07280. No gene is listed for this step.
5. New starting compound: D-Ribulose 5-phosphate <=> L-3,4-Dihydroxybutan-2-one 4-phosphate. D-Ribulose 5-phosphate <=> L-3,4-Dihydroxybutan-2-one 4-phosphate + Formate (R07281, EC 4.1.99.12). Catalysed by 3,4-dihydroxy 2-butanone 4-phosphate synthase / GTP cyclohydrolase II: ribA.
6. 5-Amino-6-(1-D-ribitylamino)uracil + L-3,4-Dihydroxybutan-2-one 4-phosphate <=> 6,7-Dimethyl-8-(D-ribityl)lumazine. 5-Amino-6-(1-D-ribitylamino)uracil + L-3,4-Dihydroxybutan-2-one 4-phosphate <=> 6,7-Dimethyl-8-(D-ribityl)lumazine + 2 H2O + Orthophosphate (R04457, EC 2.5.1.78). Catalysed by 6,7-dimethyl-8-ribityllumazine synthase: ribH (SynWH7803_0088).
7. 6,7-Dimethyl-8-(D-ribityl)lumazine <=> Riboflavin. 2 6,7-Dimethyl-8-(D-ribityl)lumazine <=> Riboflavin + 5-Amino-6-(1-D-ribitylamino)uracil (R00066, EC 2.5.1.9). Catalysed by riboflavin synthase: ribE (SynWH7803_1876).
8. Riboflavin <=> FMN. ATP + Riboflavin <=> ADP + FMN (R00549, EC 2.7.1.26). Catalysed by riboflavin kinase / FMN adenylyltransferase: ribF (SynWH7803_1715).
9. FMN <=> FAD. ATP + FMN <=> Diphosphate + FAD (R00161, EC 2.7.7.2). Catalysed by riboflavin kinase / FMN adenylyltransferase: ribF.

Reaction sequence 49 (genes listed for only part of it)
1. L-Methionine <=> S-Adenosyl-L-methionine. Orthophosphate + Diphosphate + S-Adenosyl-L-methionine <=> ATP + L-Methionine + H2O (R00177, EC 2.5.1.6). Catalysed by S-adenosylmethionine synthetase: metK (SynWH7803_0513).
2. S-Adenosyl-L-methionine <=> S-Adenosylmethioninamine. Reaction R00178 (speH), as in step 3 of reaction sequence 23.
3. S-Adenosylmethioninamine <=> 5'-Methylthioadenosine. Reaction R01920 (speE), as in step 4 of reaction sequence 23.
4. 5'-Methylthioadenosine <=> 5-Methylthio-D-ribose. Reaction R01401. No gene is listed for this step.
5. 5-Methylthio-D-ribose <=> S-Methyl-5-thio-D-ribose 1-phosphate. Reaction R04143. No gene is listed for this step.
* Alternative to steps 4-5: 5'-Methylthioadenosine <=> S-Methyl-5-thio-D-ribose 1-phosphate. 5'-Methylthioadenosine + Orthophosphate <=> Adenine + S-Methyl-5-thio-D-ribose 1-phosphate (R01402, EC 2.4.2.28). Catalysed by 5'-methylthioadenosine phosphorylase: SynWH7803_1250; purine-nucleoside/S-methyl-5'-thioadenosine phosphorylase / adenosine deaminase: SynWH7803_0650.
6. S-Methyl-5-thio-D-ribose 1-phosphate <=> S-Methyl-5-thio-D-ribulose 1-phosphate (R04420, EC 5.3.1.23). Catalysed by methylthioribose-1-phosphate isomerase: SynWH7803_2144.
7. S-Methyl-5-thio-D-ribulose 1-phosphate <=> 2,3-Diketo-5-methylthiopentyl-1-phosphate. S-Methyl-5-thio-D-ribulose 1-phosphate <=> 2,3-Diketo-5-methylthiopentyl-1-phosphate + H2O (R07392, EC 4.2.1.109). Catalysed by methylthioribulose-1-phosphate dehydratase: SynWH7803_0538.
8. 2,3-Diketo-5-methylthiopentyl-1-phosphate <=> 2-Hydroxy-3-keto-5-methylthiopentenyl-1-phosphate. Reaction R07393. No gene is listed for this step.
9. 2-Hydroxy-3-keto-5-methylthiopentenyl-1-phosphate <=> 1,2-Dihydroxy-5-(methylthio)pent-1-en-3-one. Reaction R07394. No gene is listed for this step.
* Alternative to steps 8-9: 2,3-Diketo-5-methylthiopentyl-1-phosphate <=> 1,2-Dihydroxy-5-(methylthio)pent-1-en-3-one. 2,3-Diketo-5-methylthiopentyl-1-phosphate + H2O <=> 1,2-Dihydroxy-5-(methylthio)pent-1-en-3-one + Orthophosphate (R07395, EC 3.1.3.77). Catalysed by enolase-phosphatase E1: masA (SynWH7803_0537).
10. 1,2-Dihydroxy-5-(methylthio)pent-1-en-3-one <=> 4-Methylthio-2-oxobutanoic acid. 1,2-Dihydroxy-5-(methylthio)pent-1-en-3-one + Oxygen <=> 4-Methylthio-2-oxobutanoic acid + Formate (R07364, EC 1.13.11.54). Catalysed by 1,2-dihydroxy-3-keto-5-methylthiopentene dioxygenase: SynWH7803_0560.
11. 4-Methylthio-2-oxobutanoic acid => L-Methionine. Reaction R07396 or R12507. No gene is listed for this step.

Reaction sequence 50 (genes listed for only part of it)
1. L-Aspartate <=> 4-Phospho-L-aspartate. Reaction R00480 (lysC), as in step 1 of reaction sequence 9.
2. 4-Phospho-L-aspartate <=> L-Aspartate 4-semialdehyde. Reaction R02291 (asd), as in step 2 of reaction sequence 9.
3. L-Aspartate 4-semialdehyde <=> L-Homoserine. Reaction R01773 (thrA), as in step 3 of reaction sequence 14. Alternatively: Reaction R01775 (thrA), as in step 3 of reaction sequence 14.
4. L-Homoserine <=> O-Succinyl-L-homoserine. Succinyl-CoA + L-Homoserine <=> CoA + O-Succinyl-L-homoserine (R01777, EC 2.3.1.46). Catalysed by homoserine O-succinyltransferase/O-acetyltransferase: metA (SynWH7803_1408).
5. O-Succinyl-L-homoserine <=> L-Cystathionine. O-Succinyl-L-homoserine + L-Cysteine <=> L-Cystathionine + Succinate (R03260, EC 2.5.1.48). Catalysed by cystathionine gamma-synthase: metB (SynWH7803_0586).
6. From the product of step 3: L-Homoserine <=> O-Phospho-L-homoserine. Reaction R01771 (thrB), as in step 4 of reaction sequence 14.
7. O-Phospho-L-homoserine <=> L-Cystathionine. Reaction R13363. No gene is listed for this step.
8. L-Cystathionine <=> L-Homocysteine. Reaction R01286. No gene is listed for this step.
9. L-Homocysteine <=> L-Methionine. 5-Methyltetrahydrofolate + L-Homocysteine <=> Tetrahydrofolate + L-Methionine (R00946, EC 2.1.1.13). Catalysed by 5-methyltetrahydrofolate--homocysteine methyltransferase: metH (SynWH7803_1277).

Reaction sequence 51 (genes listed for only part of it)
1. Cob(II)yrinate a,c diamide <=> Adenosyl cobyrinate a,c diamide. 2 ATP + 2 Cob(II)yrinate a,c diamide + [Reduced NADPH---hemoprotein reductase] <=> 2 Triphosphate + 2 Adenosyl cobyrinate a,c diamide + [Oxidized NADPH---hemoprotein reductase] (R12184, EC 2.5.1.17). Catalysed by cob(I)alamin adenosyltransferase: cobA (SynWH7803_0321); cob(I)alamin adenosyltransferase: SynWH7803_0449, cobO (SynWH7803_0641).
2. Adenosyl cobyrinate a,c diamide <=> Adenosyl cobyrinate hexaamide. Adenosyl cobyrinate a,c diamide + 4 L-Glutamine + 4 ATP + 4 H2O <=> Adenosyl cobyrinate hexaamide + 4 L-Glutamate + 4 Orthophosphate + 4 ADP (R05225, EC 6.3.5.10). Catalysed by adenosylcobyric acid synthase: cobQ (SynWH7803_1658).
3. Adenosyl cobyrinate hexaamide <=> Adenosyl cobinamide. ATP + Adenosyl cobyrinate hexaamide + (R)-1-Aminopropan-2-ol <=> ADP + Orthophosphate + Adenosyl cobinamide (R07302, EC 6.3.1.10). Catalysed by adenosylcobinamide-phosphate synthase: cobD_cbiB (SynWH7803_1766).
4. Adenosyl cobinamide <=> Adenosyl cobinamide phosphate. Adenosyl cobinamide + ATP <=> Adenosyl cobinamide phosphate + ADP (R05221, EC 2.7.1.156). Catalysed by adenosylcobinamide kinase / adenosylcobinamide-phosphate guanylyltransferase: cobU (SynWH7803_1122). Alternatively: Adenosyl cobinamide + GTP <=> Adenosyl cobinamide phosphate + GDP (R06558, EC 2.7.1.156). Catalysed by adenosylcobinamide kinase / adenosylcobinamide-phosphate guanylyltransferase: cobU.
* Alternative to steps 3-4: Adenosyl cobyrinate hexaamide <=> Adenosyl cobinamide phosphate. Adenosyl cobyrinate hexaamide + D-1-Aminopropan-2-ol O-phosphate + ATP <=> Adenosyl cobinamide phosphate + ADP + Orthophosphate (R06529, EC 6.3.1.10). Catalysed by adenosylcobinamide-phosphate synthase: cobD_cbiB.
5. Adenosyl cobinamide phosphate <=> Adenosine-GDP-cobinamide. Adenosyl cobinamide phosphate + GTP <=> Adenosine-GDP-cobinamide + Diphosphate (R05222, EC 2.7.7.62). Catalysed by adenosylcobinamide kinase / adenosylcobinamide-phosphate guanylyltransferase: cobU.
6. New starting compound: Dimethylbenzimidazole <=> N1-(5-Phospho-alpha-D-ribosyl)-5,6-dimethylbenzimidazole. Reaction R04148. No gene is listed for this step.
7. N1-(5-Phospho-alpha-D-ribosyl)-5,6-dimethylbenzimidazole <=> alpha-Ribazole. Reaction R04594. No gene is listed for this step.
8. Adenosine-GDP-cobinamide + alpha-Ribazole <=> Cobamide coenzyme. Cobamide coenzyme + GMP <=> Adenosine-GDP-cobinamide + alpha-Ribazole (R05223, EC 2.7.8.26). Catalysed by adenosylcobinamide-GDP ribazoletransferase: cobS (SynWH7803_0289).

Reaction sequence 52 (genes listed for only part of it)
1. D-Glyceraldehyde 3-phosphate + Pyruvate <=> 1-Deoxy-D-xylulose 5-phosphate. Pyruvate + D-Glyceraldehyde 3-phosphate <=> 1-Deoxy-D-xylulose 5-phosphate + CO2 (R05636, EC 2.2.1.7). Catalysed by 1-deoxy-D-xylulose-5-phosphate synthase: dxs (SynWH7803_1223).
2. 1-Deoxy-D-xylulose 5-phosphate <=> 2-C-Methyl-D-erythritol 4-phosphate. 2-C-Methyl-D-erythritol 4-phosphate + NADP+ <=> 1-Deoxy-D-xylulose 5-phosphate + NADPH + H+ (R05688, EC 1.1.1.267). Catalysed by 1-deoxy-D-xylulose-5-phosphate reductoisomerase: dxr (SynWH7803_1622).
3. 2-C-Methyl-D-erythritol 4-phosphate <=> 4-(Cytidine 5'-diphospho)-2-C-methyl-D-erythritol. 2-C-Methyl-D-erythritol 4-phosphate + CTP <=> 4-(Cytidine 5'-diphospho)-2-C-methyl-D-erythritol + Diphosphate (R05633, EC 2.7.7.60). Catalysed by 2-C-methyl-D-erythritol 4-phosphate cytidylyltransferase: ispD (SynWH7803_1858).
4. 4-(Cytidine 5'-diphospho)-2-C-methyl-D-erythritol <=> 2-Phospho-4-(cytidine 5'-diphospho)-2-C-methyl-D-erythritol. 4-(Cytidine 5'-diphospho)-2-C-methyl-D-erythritol + ATP <=> 2-Phospho-4-(cytidine 5'-diphospho)-2-C-methyl-D-erythritol + ADP (R05634, EC 2.7.1.148). Catalysed by 4-diphosphocytidyl-2-C-methyl-D-erythritol kinase: ispE (SynWH7803_1365).
5. 2-Phospho-4-(cytidine 5'-diphospho)-2-C-methyl-D-erythritol <=> 2-C-Methyl-D-erythritol 2,4-cyclodiphosphate. 2-Phospho-4-(cytidine 5'-diphospho)-2-C-methyl-D-erythritol <=> 2-C-Methyl-D-erythritol 2,4-cyclodiphosphate + CMP (R05637, EC 4.6.1.12). Catalysed by 2-C-methyl-D-erythritol 2,4-cyclodiphosphate synthase: ispF (SynWH7803_1723).
6. 2-C-Methyl-D-erythritol 2,4-cyclodiphosphate <=> 1-Hydroxy-2-methyl-2-butenyl 4-diphosphate. 2-C-Methyl-D-erythritol 2,4-cyclodiphosphate + 2 Reduced ferredoxin <=> 1-Hydroxy-2-methyl-2-butenyl 4-diphosphate + H2O + 2 Oxidized ferredoxin (R08689, EC 1.17.7.1). Catalysed by (E)-4-hydroxy-3-methylbut-2-enyl-diphosphate synthase: ispG (SynWH7803_1475). Alternatively: 1-Hydroxy-2-methyl-2-butenyl 4-diphosphate + H2O + Oxidized flavodoxin <=> 2-C-Methyl-D-erythritol 2,4-cyclodiphosphate + Reduced flavodoxin (R10859, EC 1.17.7.3). Catalysed by (E)-4-hydroxy-3-methylbut-2-enyl-diphosphate synthase: ispG.
7. 1-Hydroxy-2-methyl-2-butenyl 4-diphosphate <=> Isopentenyl diphosphate. 1-Hydroxy-2-methyl-2-butenyl 4-diphosphate + 2 Reduced ferredoxin + 2 H+ <=> Isopentenyl diphosphate + 2 Oxidized ferredoxin + H2O (R05884, EC 1.17.7.4). Catalysed by 4-hydroxy-3-methylbut-2-en-1-yl diphosphate reductase: lytB (SynWH7803_0296).
8. Isopentenyl diphosphate <=> Dimethylallyl diphosphate. Reaction R01123. No gene is listed for this step.

Reaction sequence 53 (genes listed for only part of it)
1. Phosphoenolpyruvate + D-Erythrose 4-phosphate <=> 2-Dehydro-3-deoxy-D-arabino-heptonate 7-phosphate. Phosphoenolpyruvate + D-Erythrose 4-phosphate + H2O <=> 2-Dehydro-3-deoxy-D-arabino-heptonate 7-phosphate + Orthophosphate (R01826, EC 2.5.1.54). Catalysed by 3-deoxy-7-phosphoheptulonate synthase: aroF (SynWH7803_2504).
2. 2-Dehydro-3-deoxy-D-arabino-heptonate 7-phosphate <=> 3-Dehydroquinate. 2-Dehydro-3-deoxy-D-arabino-heptonate 7-phosphate <=> 3-Dehydroquinate + Orthophosphate (R03083, EC 4.2.3.4). Catalysed by 3-dehydroquinate synthase: aroB (SynWH7803_1204).
3. 3-Dehydroquinate <=> 3-Dehydroshikimate. 3-Dehydroquinate <=> 3-Dehydroshikimate + H2O (R03084, EC 4.2.1.10). Catalysed by 3-dehydroquinate dehydratase II: aroQ (SynWH7803_0549).
4. 3-Dehydroshikimate <=> Shikimate. Reaction R02413. No gene is listed for this step.
5. Shikimate <=> Shikimate 3-phosphate. ATP + Shikimate <=> ADP + Shikimate 3-phosphate (R02412, EC 2.7.1.71). Catalysed by shikimate kinase: aroK (SynWH7803_2213).
6. Shikimate 3-phosphate <=> 5-O-(1-Carboxyvinyl)-3-phosphoshikimate. Phosphoenolpyruvate + Shikimate 3-phosphate <=> Orthophosphate + 5-O-(1-Carboxyvinyl)-3-phosphoshikimate (R03460, EC 2.5.1.19). Catalysed by 3-phosphoshikimate 1-carboxyvinyltransferase: aroA (SynWH7803_1032).
7. 5-O-(1-Carboxyvinyl)-3-phosphoshikimate <=> Chorismate. 5-O-(1-Carboxyvinyl)-3-phosphoshikimate <=> Chorismate + Orthophosphate (R01714, EC 4.2.3.5). Catalysed by chorismate synthase: aroC (SynWH7803_0358).

Reaction sequence 54
1. Chorismate <=> Anthranilate. Chorismate + Ammonia <=> Anthranilate + Pyruvate + H2O (R00985, EC 4.1.3.27). Catalysed by anthranilate synthase component I: trpE (SynWH7803_0456). Alternatively: Chorismate + L-Glutamine <=> Anthranilate + Pyruvate + L-Glutamate (R00986, EC 4.1.3.27). Catalysed by anthranilate synthase component I: trpE.
2. Anthranilate <=> N-(5-Phospho-D-ribosyl)anthranilate. N-(5-Phospho-D-ribosyl)anthranilate + Diphosphate <=> Anthranilate + 5-Phospho-alpha-D-ribose 1-diphosphate (R01073, EC 2.4.2.18). Catalysed by anthranilate phosphoribosyltransferase: trpD (SynWH7803_1060).
3. N-(5-Phospho-D-ribosyl)anthranilate <=> 1-(2-Carboxyphenylamino)-1-deoxy-D-ribulose 5-phosphate (R03509, EC 5.3.1.24). Catalysed by phosphoribosylanthranilate isomerase: trpF (SynWH7803_0660).
4. 1-(2-Carboxyphenylamino)-1-deoxy-D-ribulose 5-phosphate <=> Indoleglycerol phosphate. 1-(2-Carboxyphenylamino)-1-deoxy-D-ribulose 5-phosphate <=> Indoleglycerol phosphate + CO2 + H2O (R03508, EC 4.1.1.48). Catalysed by indole-3-glycerol phosphate synthase: trpC (SynWH7803_1743).
5. Indoleglycerol phosphate <=> L-Tryptophan. L-Serine + Indoleglycerol phosphate <=> L-Tryptophan + D-Glyceraldehyde 3-phosphate + H2O (R02722, EC 4.2.1.20). Catalysed by tryptophan synthase alpha chain: trpA (SynWH7803_0732); tryptophan synthase beta chain: trpB (SynWH7803_2299).

Reaction sequence 55
1. L-Glutamine <=> Carbamoyl phosphate. 2 ATP + L-Glutamine + HCO3- + H2O <=> 2 ADP + Orthophosphate + L-Glutamate + Carbamoyl phosphate (R00575, EC 6.3.5.5). Catalysed by carbamoyl-phosphate synthase large subunit: carB (SynWH7803_1429); carbamoyl-phosphate synthase small subunit: carA (SynWH7803_1061).
2. Carbamoyl phosphate <=> N-Carbamoyl-L-aspartate. Carbamoyl phosphate + L-Aspartate <=> Orthophosphate + N-Carbamoyl-L-aspartate (R01397, EC 2.1.3.2). Catalysed by aspartate carbamoyltransferase catalytic subunit: pyrB (SynWH7803_0344).
3. N-Carbamoyl-L-aspartate <=> (S)-Dihydroorotate. (S)-Dihydroorotate + H2O <=> N-Carbamoyl-L-aspartate (R01993, EC 3.5.2.3). Catalysed by dihydroorotase: pyrC (SynWH7803_0629), pyrC (SynWH7803_0720).
4. (S)-Dihydroorotate <=> Orotate. (S)-Dihydroorotate + Quinone <=> Orotate + Hydroquinone (R01868, EC 1.3.5.2). Catalysed by dihydroorotate dehydrogenase: pyrD (SynWH7803_2368).
5. Orotate + 5-Phospho-alpha-D-ribose 1-diphosphate <=> Orotidine 5'-phosphate. Orotidine 5'-phosphate + Diphosphate <=> Orotate + 5-Phospho-alpha-D-ribose 1-diphosphate (R01870, EC 2.4.2.10). Catalysed by orotate phosphoribosyltransferase: pyrE (SynWH7803_0281).
6. Orotidine 5'-phosphate <=> UMP. Orotidine 5'-phosphate <=> UMP + CO2 (R00965, EC 4.1.1.23). Catalysed by orotidine-5'-phosphate decarboxylase: pyrF (SynWH7803_1942).

Reaction sequence 56 (genes listed for only part of it)
1. Sulfur-carrier protein <=> Adenylyl-[sulfur-carrier protein]. Reaction R07459. No gene is listed for this step.
2. Adenylyl-[sulfur-carrier protein] <=> Thiocarboxy-[sulfur-carrier protein]. Reaction R07461. No gene is listed for this step.
3. New starting compound: Glycine <=> Iminoglycine. Glycine + Oxygen <=> Iminoglycine + Hydrogen peroxide (R07463, EC 1.4.3.19). Catalysed by glycine oxidase: SynWH7803_2386.
4. 1-Deoxy-D-xylulose 5-phosphate + Iminoglycine + Thiocarboxy-[sulfur-carrier protein] <=> 2-[(2R,5Z)-2-Carboxy-4-methylthiazol-5(2H)-ylidene]ethyl phosphate. 1-Deoxy-D-xylulose 5-phosphate + Iminoglycine + Thiocarboxy-[sulfur-carrier protein] <=> 2-[(2R,5Z)-2-Carboxy-4-methylthiazol-5(2H)-ylidene]ethyl phosphate + Sulfur-carrier protein + 2 H2O (R10247, EC 2.8.1.10). Catalysed by thiazole synthase: thiG (SynWH7803_0055).
5. 2-[(2R,5Z)-2-Carboxy-4-methylthiazol-5(2H)-ylidene]ethyl phosphate <=> 2-(2-Carboxy-4-methylthiazol-5-yl)ethyl phosphate. Reaction R09977. No gene is listed for this step.
6. New starting compound: Aminoimidazole ribotide <=> 4-Amino-2-methyl-5-(phosphooxymethyl)pyrimidine. Aminoimidazole ribotide + S-Adenosyl-L-methionine <=> 4-Amino-2-methyl-5-(phosphooxymethyl)pyrimidine + 5'-Deoxyadenosine + L-Methionine + Formate + CO (R03472, EC 4.1.99.17). Catalysed by phosphomethylpyrimidine synthase: thiC (SynWH7803_0190).
7. 4-Amino-2-methyl-5-(phosphooxymethyl)pyrimidine <=> 4-Amino-5-hydroxymethyl-2-methylpyrimidine diphosphate. Reaction R04509. No gene is listed for this step.
8. 4-Amino-5-hydroxymethyl-2-methylpyrimidine diphosphate + 2-(2-Carboxy-4-methylthiazol-5-yl)ethyl phosphate <=> Thiamin monophosphate. 4-Amino-5-hydroxymethyl-2-methylpyrimidine diphosphate + 2-(2-Carboxy-4-methylthiazol-5-yl)ethyl phosphate <=> Thiamin monophosphate + Diphosphate + CO2 (R10712, EC 2.5.1.3). Catalysed by thiamine-phosphate pyrophosphorylase: thiE (SynWH7803_1716).
9. Thiamin monophosphate <=> Thiamin diphosphate. ATP + Thiamin monophosphate <=> ADP + Thiamin diphosphate (R00617, EC 2.7.4.16). Catalysed by thiamine-monophosphate kinase: thiL (SynWH7803_0030).

Reaction sequence 57 (genes listed for only part of it)
1. ADP <=> dADP. Reaction R02017. No gene is listed for this step.
2. dADP <=> dATP. ATP + dADP <=> ADP + dATP (R01137, EC 2.7.4.6). Catalysed by nucleoside-diphosphate kinase: ndk.
3. New starting compound: GDP <=> dGDP. Reaction R02019. No gene is listed for this step.
4. dGDP <=> dGTP. ATP + dGDP <=> ADP + dGTP (R01857, EC 2.7.4.6). Catalysed by nucleoside-diphosphate kinase: ndk.
5. New starting compound: CDP <=> dCDP. Reaction R02024. No gene is listed for this step.
6. dCDP <=> dCTP. ATP + dCDP <=> ADP + dCTP (R02326, EC 2.7.4.6). Catalysed by nucleoside-diphosphate kinase: ndk.
7. New starting compound: UDP <=> dUDP. Reaction R02018. No gene is listed for this step.
8. dUDP <=> dUTP. ATP + dUDP <=> ADP + dUTP (R02331, EC 2.7.4.6). Catalysed by nucleoside-diphosphate kinase: ndk.

Reaction sequence 58 (genes listed for only part of it)
1. D-Erythrose 4-phosphate <=> 4-Phospho-D-erythronate. Reaction R01825. No gene is listed for this step.
2. 4-Phospho-D-erythronate <=> 2-Oxo-3-hydroxy-4-phosphobutanoate. Reaction R04210. No gene is listed for this step.
3. 2-Oxo-3-hydroxy-4-phosphobutanoate <=> O-Phospho-4-hydroxy-L-threonine. Reaction R05085. No gene is listed for this step.
4. O-Phospho-4-hydroxy-L-threonine <=> 2-Amino-3-oxo-4-phosphonooxybutyrate. O-Phospho-4-hydroxy-L-threonine + NAD+ <=> 2-Amino-3-oxo-4-phosphonooxybutyrate + NADH + H+ (R05681, EC 1.1.1.262). Catalysed by 4-hydroxythreonine-4-phosphate dehydrogenase: pdxA (SynWH7803_0034).

The pathway described above: Metabolic pathways - Synechococcus sp. WH 7803
KEGG pathway syx01100
